2702.328 (emmamglass/Gardnerella_Pangenome): Nicotinate and nicotinamide metabolism
Organism: Gardnerella vaginalis
12 reactions and 13 genes.
The model file names no subsystems; reactions are grouped by the subsystem or pathway that their identifiers have in BiGG, VMH, KEGG or MetaCyc, so a group may be only a fragment of its pathway.
Identifiers like poc:NCTC13071_01717 are KEGG genes, often of other species, which seem to stand in for this genome's matching genes.

- H2O + NAD -> Nicotinamide ribonucleotide + AMP + 2 H+ in the cytosol. NAD diphosphatase (EC 3.6.1.22, 3.6.1.9), encoded by poc:NCTC13071_01717.
- ATP + Nicotinamide ribonucleotide <-> NAD + PPi in the cytosol. Atp:Nicotinamide-Nucleotide Adenylyltransferase, Nucleus (EC 2.7.7.1, 2.7.7.18), encoded by gvh:HMPREF9231_0707 or mul:MUL_3692.
- H2O + Nicotinamide ribonucleotide <-> Phosphate + N-Ribosylnicotinamide in the cytosol. Nicotinamide ribonucleotide phosphohydrolase (EC 3.1.3.5), encoded by bih:BIP78_1623.
- N-Ribosylnicotinamide + H2O -> Nicotinamide + beta-D-Ribofuranose + H+ in the cytosol. N-ribosylnicotinamide ribohydrolase (EC 3.2.2.-, 3.2.2.1), encoded by gvg:HMPREF0421_21146 or gvh:HMPREF9231_1032 or tta:Theth_1215.
- H2O + Nicotinamide <-> Niacin + NH3 in the cytosol. Nicotinamidase (EC 3.5.1.19, 3.5.1.4), encoded by tep:TepRe1_1603.
- PPi + Nicotinate ribonucleotide <-> PRPP + Niacin in the cytosol. Nicotinate Phosphoribosyltransferase (EC 2.4.2.11), encoded by gvh:HMPREF9231_0401 or aaxa:NCTC10138_01451.
- H2O + Nicotinamide ribonucleotide <-> NH3 + Nicotinate ribonucleotide in the cytosol. Nicotinamide-D-ribonucleotide amidohydrolase (EC 3.5.1.42), encoded by gvg:HMPREF0421_20869.
- Deamido-NAD + H2O <-> Nicotinate ribonucleotide + AMP + 2 H+ in the cytosol. Deamino-NAD+ nucleotidohydrolase (EC 3.6.1.22, 3.6.1.9), encoded by poc:NCTC13071_01717.
- ATP + Nicotinate ribonucleotide -> PPi + Deamido-NAD in the cytosol. Atp:Nicotinamide-Nucleotide Adenylyltransferase, Nucleus (EC 2.7.7.1, 2.7.7.18), encoded by gvh:HMPREF9231_0707 or mul:MUL_3692.
- H2O + ATP + L-Glutamine + Deamido-NAD -> NAD + PPi + AMP + L-Glutamate + 2 H+ in the cytosol. Nad(+) Synthase (Glutamine-Hydrolysing) (EC 6.3.5.1), encoded by gvg:HMPREF0421_20632.
- H2O + Nicotinate ribonucleotide -> Nicotinate D-ribonucleoside + Phosphate in the cytosol. Nicotinate D-ribonucleotide phosphohydrolase (EC 3.1.3.5), encoded by bih:BIP78_1623.
- ATP + NAD <-> NADP + ADP + H+ in the cytosol. Rxnbwi-19.X (EC 2.7.1.23), encoded by gvg:HMPREF0421_20594.

Genes: poc:NCTC13071_01717, gvg:HMPREF0421_21146, gvh:HMPREF9231_1032, tta:Theth_1215, gvh:HMPREF9231_0707, mul:MUL_3692, tep:TepRe1_1603, gvh:HMPREF9231_0401, aaxa:NCTC10138_01451, bih:BIP78_1623, gvg:HMPREF0421_20869, gvg:HMPREF0421_20632, gvg:HMPREF0421_20594